1382920.3 (emmamglass/PATHGENN): Valine, leucine and isoleucine degradation
Organism: Helicobacter pylori oki102
8 reactions and 3 genes.
The model file names no subsystems; reactions are grouped by the subsystem or pathway that their identifiers have in BiGG, VMH, KEGG or MetaCyc, so a group may be only a fragment of its pathway.
Identifiers like hpyb:HPOKI102_07420 are KEGG genes, often of other species, which seem to stand in for this genome's matching genes.

1. Valine Transaminase, EC 2.6.1.42, 2.6.1.6
   2-Oxoglutarate + L-Valine <-> L-Glutamate + 3-Methyl-2-oxobutanoate  (cytosol)
   Genes: hpyb:HPOKI102_07420

2. Isoleucine Transaminase, EC 2.6.1.42
   L-Isoleucine + 2-Oxoglutarate <-> 3MOP + L-Glutamate  (cytosol)
   Genes: hpyb:HPOKI102_07420

3. BRANCHED-CHAINAMINOTRANSFERLEU-RXN, EC 2.6.1.42, 2.6.1.6, 2.6.1.67
   L-Leucine + 2-Oxoglutarate <-> 4MOP + L-Glutamate  (cytosol)
   Genes: hpyb:HPOKI102_07420

4. 3-methyl-2-oxobutanoate dehydrogenase, 4-Methyl-2-oxopentanoate transforming, EC 1.2.4.4
   TPP + H+ + 4MOP <-> 3-Methyl-1-hydroxybutyl-TPP + CO2  (cytosol)
   Genes: vbs:EGM51_15505

5. 3-methyl-2-oxobutanoate dehydrogenase, 3-Methyl-2-oxopentanoate transforming, EC 1.2.4.4
   TPP + H+ + 3MOP <-> 2-Methyl-1-hydroxybutyl-TPP + CO2  (cytosol)
   Genes: vbs:EGM51_15505

6. 3-methyl-2-oxobutanoate dehydrogenase, EC 1.2.4.4
   TPP + H+ + 3-Methyl-2-oxobutanoate <-> CO2 + 2-Methyl-1-hydroxypropyl-TPP  (cytosol)
   Genes: vbs:EGM51_15505

7. 3-methyl-2-oxobutanoate dehydrogenase, 2-Methyl-1-hydroxypropyl-ThPP transforming, EC 1.2.4.4
   2-Methyl-1-hydroxypropyl-TPP + Lipoamide <-> TPP + S-(2-Methylpropionyl)-dihydrolipoamide  (cytosol)
   Genes: vbs:EGM51_15505

8. 3-Hydroxy-2-methylpropanoate:NAD+ oxidoreductase, EC 1.1.1.31, 1.1.1.35
   (2R)-3-hydroxy-2-methylpropanoate + NAD <-> (2S)-2-methyl-3-oxopropanoate + NADH + H+  (cytosol)
   Genes: hpyb:HPOKI102_03805

Genes: hpyb:HPOKI102_07420, vbs:EGM51_15505, hpyb:HPOKI102_03805